Cardiolipin Biosynthesis CL(i-13:0/a-13:0/i-12:0/i-24:0)[rac] (PW363408)

Organism: Homo sapiens
Category: Metabolic

Description
Cardiolipin (CL) is an important component of the inner mitochondrial membrane where it constitutes about 20% of the total lipid composition. It is essential for the optimal function of numerous enzymes that are involved in mitochondrial energy metabolism (Wikipedia). Cardiolipin biosynthesis occurs mainly in the mitochondria, but there also exists an alternative synthesis route for CDP-diacylglycerol that takes place in the endoplasmic reticulum. This second route may supplement this pathway. All membrane-localized enzymes are coloured dark green in the image. First, dihydroxyacetone phosphate (or glycerone phosphate) from glycolysis is used by the cytosolic enzyme glycerol-3-phosphate dehydrogenase [NAD(+)] to synthesize sn-glycerol 3-phosphate. Second, the mitochondrial outer membrane enzyme glycerol-3-phosphate acyltransferase esterifies an acyl-group to the sn-1 position of sn-glycerol 3-phosphate to form 1-acyl-sn-glycerol 3-phosphate (lysophosphatidic acid or LPA). Third, the enzyme 1-acyl-sn-glycerol-3-phosphate acyltransferase converts LPA into phosphatidic acid (PA or 1,2-diacyl-sn-glycerol 3-phosphate) by esterifying an acyl-group to the sn-2 position of the glycerol backbone. PA is then transferred to the inner mitochondrial membrane to continue cardiolipin synthesis. Fourth, magnesium-dependent phosphatidate cytidylyltransferase catalyzes the conversion of PA into CDP-diacylglycerol. Fifth, CDP-diacylglycerol--glycerol-3-phosphate 3-phosphatidyltransferase synthesizes phosphatidylglycerophosphate (PGP). Sixth, phosphatidylglycerophosphatase and protein-tyrosine phosphatase dephosphorylates PGP to form phosphatidylglycerol (PG). Last, cardiolipin synthase catalyzes the synthesis of cardiolipin by transferring a phosphatidyl group from a second CDP-diacylglycerol to PG. It requires a divalent metal cation cofactor.

Reactions among these elements
1. Dihydroxyacetone phosphate + NADH => Glycerol 3-phosphate + NAD; catalyst: Glycerol-3-phosphate dehydrogenase [NAD(+)], cytoplasmic (GPD1)
2. Isotridecanoyl-CoA + Glycerol 3-phosphate => Coenzyme A + LysoPA(i-13:0/0:0); catalyst: Glycerol-3-phosphate acyltransferase (GPAM)
3. LysoPA(i-13:0/0:0) + Anteisotridecanoyl-CoA => PA(i-13:0/a-13:0) + Coenzyme A; catalyst: 1-Acyl-sn-glycerol-3-phosphate acyltransferase epsilon (AGPAT5)
4. Cytidine triphosphate + PA(i-13:0/a-13:0) => Pyrophosphate + CDP-DG(i-13:0/a-13:0); catalyst: Phosphatidate cytidylyltransferase 2 (CDS2)
5. CDP-DG(i-13:0/a-13:0) + Glycerol 3-phosphate => PGP(i-13:0/a-13:0) + Cytidine monophosphate; catalyst: CDP-diacylglycerol--glycerol-3-phosphate 3-phosphatidyltransferase, mitochondrial (PGS1)

Proteins
Glycerol-3-phosphate dehydrogenase [NAD(+)], cytoplasmic (GPD1, P21695); 1-Acyl-sn-glycerol-3-phosphate acyltransferase epsilon (AGPAT5, Q9NUQ2); Phosphatidate cytidylyltransferase 2 (CDS2, O95674); CDP-diacylglycerol--glycerol-3-phosphate 3-phosphatidyltransferase, mitochondrial (PGS1, Q32NB8); Phosphatidylglycerophosphatase and protein-tyrosine phosphatase 1 (PTPMT1, Q8WUK0); Cardiolipin synthase (CRLS1, Q9UJA2); Glycerol-3-phosphate acyltransferase

Genes in the diagram
GPAM

Metabolites
Anteisotridecanoyl-CoA; CDP-DG(i-12:0/i-24:0); CDP-DG(i-13:0/a-13:0); Coenzyme A; Cytidine monophosphate; Cytidine triphosphate; Dihydroxyacetone phosphate; Glycerol 3-phosphate; Hydrogen Ion; Isotridecanoyl-CoA; LysoPA(i-13:0/0:0); NAD; NADH; PA(i-13:0/a-13:0); PG(16:0/16:0); PGP(i-13:0/a-13:0); Phosphate; Pyrophosphate; Water

References
PMID 16678169, PMID 21173190, PMID 22409430, PMID 18238778